AGORA2 Escherichia coli EC4436: Urea cycle
Organism: Escherichia coli EC4436
9 reactions and 19 genes.

- Acetyl-CoA + L-glutamate -> N-acetyl-L-glutamate(2-) + CoA + H+ in the cytosol. N-acetylglutamate synthase (EC 2.3.1.1), encoded by 1005532.3.3501_1.peg.
- N(2)-acetyl-L-ornithine + H2O <-> Acetate + Ornithine in the cytosol. Acetylornithine deacetylase, reversible (EC 3.5.1.14, 3.5.1.16), encoded by 1005532.3.1747.peg or 1005532.3.2193_10.peg or 1005532.3.3334.peg or 1005532.3.4061.peg.
- L-arginine + Glycine <-> guanidinoacetic acid + Ornithine in the cytosol. Glycine Amidinotransferase, Cytosolic (EC 2.1.4.1), encoded by ECEC4436_RS10235 or ECEC4436_RS02705 or ECEC4436_RS20960 or ECEC4436_RS00465.
- Carbamoyl phosphate + Ornithine <-> L-citrulline + H+ + phosphate in the cytosol. ornithine carbamoyltransferase (EC 2.1.3.3), encoded by 1005532.3.5093_21.peg.
- H+ + Ornithine -> CO2 + Putrescine in the cytosol. Ornithine Decarboxylase (EC 4.1.1.17), encoded by (WP_000839815.1 or ECEC4436_RS07830 or ECEC4436_RS21820 or WP_001292415.1) or (ECEC4436_RS08515 or WP_001120698.1).
- S-Adenosylmethioninamine + Putrescine -> 5-Methylthioadenosine + H+ + Spermidine in the cytosol. Spermidine Synthase (EC 2.5.1.16), encoded by ECEC4436_RS24665.
- 2-acetamido-5-oxopentanoate + NADP+ + phosphate <-> N-acetyl-L-gamma-glutamyl phosphate(3-) + H+ + NADPH in the cytosol. N-acetyl-g-glutamyl-phosphate reductase (EC 1.2.1.38), encoded by 1005532.3.4777.peg.
- L-Glutamate 5-semialdehyde -> 1-Pyrroline-5-carboxylate + H2O + H+ in the cytosol. L-Glutamate 5-Semialdehyde Dehydratase (Spontaneous), no gene assigned.
- L-glutamine + Pyruvate -> 2-oxoglutaramate + L-alanine in the cytosol. L-Glutamine:Pyruvate Aminotransferase (EC 2.6.1.15), encoded by WP_000069223.1.